SRR9206120.asm1 (Gibbons-Lab/2021_microbiome_course_data): Fatty Acid Metabolism
Organism: an organism or community that the file does not name
59 reactions and 12 genes.
The model file names no subsystems; reactions are grouped by the subsystem or pathway that their identifiers have in BiGG, VMH, KEGG or MetaCyc, so a group may be only a fragment of its pathway.

- H2O + Nona 2 enoyl CoA <=> 3 Hydroxynonanoyl CoA in the cytosol. 3 hydroxyacyl CoA dehydratase  3 hydroxynonanoyl CoA, encoded by k141_102_22.
- 3 Hydroxynonanoyl CoA + Nicotinamide adenine dinucleotide => 3 Oxononanoyl CoA + H+ + Nicotinamide adenine dinucleotide - reduced in the cytosol. 3 hydroxyacyl CoA dehydrogenase  3 oxononaryl CoA, encoded by k141_41_138.
- 6 acetylthiohex 2 enoyl CoA + H2O <=> 3 Hydroxy 6 acetylthiohexanoyl CoA in the cytosol. 3 hydroxyacyl CoA dehydratase  3 hydroxy 6 acetylthiohexanoyl CoA, encoded by k141_102_22.
- 3 Hydroxy 6 acetylthiohexanoyl CoA + Nicotinamide adenine dinucleotide => 3 Oxo 6 acetylthiohexanoyl CoA + H+ + Nicotinamide adenine dinucleotide - reduced in the cytosol. 3 hydroxyacyl CoA dehydrogenase  3 oxo 6acetylthiohexanoyl CoA, encoded by k141_41_138.
- 3 hydroxy 11Z octadecenyl CoA <=> H2O + Trans cis octadeca 2 11 dienoyl CoA in the cytosol. 3 hydroxyacyl CoA dehydratase  3 hydroxy  11Z  octadecenyl CoA, encoded by k141_102_22.
- Flavin adenine dinucleotide oxidized + Vaccenyl coenzyme A <=> Flavin adenine dinucleotide reduced + Trans cis octadeca 2 11 dienoyl CoA in the cytosol. Acyl CoA dehydrogenase  vaccenyl CoA, no gene assigned.
- S 3 hydroxy 7Z tetradecenyl CoA <=> H2O + Trans cis tetradeca 2 7 dienoyl CoA in the cytosol. 3 hydroxyacyl CoA dehydratase  3 hydroxy  7Z  tetradecenyl CoA, encoded by k141_102_22.
- S 3 hydroxy 5Z dodedecenyl CoA <=> Trans cis dodedeca 2 5 dienoyl CoA + H2O in the cytosol. 3 hydroxyacyl CoA dehydratase  3 hydroxy  5Z  dodedecenyl CoA, encoded by k141_102_22.
- 3-hydroxy-(5Z)-dodecenoyl-CoA <=> H2O + Trans cis tetradeca 2 5 dienoyl CoA in the cytosol. 3 hydroxyacyl CoA dehydratase  3 hydroxy  5Z  tetradecenyl CoA, encoded by k141_102_22.
- S 3 hydroxy 5Z 8Z tetradecedienyl CoA <=> H2O + Trans cis cis tetradec 2 5 8 trienoyl CoA in the cytosol. 3 hydroxyacyl CoA dehydratase  3 hydroxy  5Z 8Z  tetradec dienyl CoA, encoded by k141_102_22.
- S 3 hydroxy 6Z dodedecenyl CoA <=> Trans cis dodedec 2 6 dienoyl CoA + H2O in the cytosol. 3 hydroxyacyl CoA dehydratase  3 hydroxy  6Z  dodedecenyl CoA, encoded by k141_102_22.
- 3 Hydroxy 4Z decenoyl CoA <=> 2 trans 4 cis decadienoyl CoA + H2O in the cytosol. 3 hydroxyacyl CoA dehydratase  3 hydroxy  4Z  decenyl CoA, encoded by k141_102_22.
- H2O + Linoleic coenzyme A => Coenzyme A + H+ + Linoleic acid (all cis C18:2) n-6 in the cytosol. Linoleoyl-CoA hydrolase (18:2(9Z,12Z)) (EC 3.1.2.2), no gene assigned.
- ATP + Coenzyme A + Tetradecenoate (n-C14:1) => AMP + Diphosphate + Tetradecenoyl-CoA (n-C14:1CoA) in the cytosol. Fatty acid  CoA ligase  tetradecenoate (EC 6.2.1.3), encoded by k141_28_27 or k141_94_22 or k141_94_52 or k141_96_48.
- ATP [cytosol] + Coenzyme A [cytosol] + H+ [periplasm] + Vaccenic acid [periplasm] => AMP [cytosol] + H+ [cytosol] + Diphosphate [cytosol] + Vaccenyl coenzyme A [cytosol]. Fatty acid CoA ligase  octadecenoate transport via vectoral Co A coupling, encoded by k141_7_41 or k141_94_22.
- H2O + Vaccenyl coenzyme A => Coenzyme A + H+ + Vaccenic acid in the cytosol. Palmitoyl Coenzyme A Hydrolase, no gene assigned.
- ATP + Coenzyme A + Hexanoate (n-C6:0) => AMP + Hexanoyl-CoA (n-C6:0CoA) + Diphosphate in the cytosol. Fatty acid  CoA ligase  hexanoate, encoded by k141_94_22.
- ATP [cytosol] + Coenzyme A [cytosol] + H+ [periplasm] + Heptanoate [periplasm] => AMP [cytosol] + H+ [cytosol] + Heptanoyl-COA [cytosol] + Diphosphate [cytosol]. Fatty acid  CoA ligase  heptanoate transport via vectoral Co A coupling, encoded by k141_7_41 or k141_94_22.
- Flavin adenine dinucleotide oxidized + Heptanoyl-COA + 2 H+ <=> Flavin adenine dinucleotide reduced + Hep 2 enoyl CoA in the cytosol. Acyl CoA dehydrogenase  heptanoyl CoA, no gene assigned.
- H2O + Hep 2 enoyl CoA <=> 3 Hydroxyheptanoyl CoA in the cytosol. 3 hydroxyacyl CoA dehydratase  3 hydroxyheptanoyl CoA, encoded by k141_102_22.
- 3 Hydroxyheptanoyl CoA + Nicotinamide adenine dinucleotide => 3 oxoheptanoyl CoA + H+ + Nicotinamide adenine dinucleotide - reduced in the cytosol. 3 hydroxyacyl CoA dehydrogenase   3 oxoheptaryl CoA, encoded by k141_41_138.
- 3 oxoheptanoyl CoA + Coenzyme A => Acetyl-CoA + Pentanoyl-CoA in the cytosol. Acetyl CoA C acyltransferase  3 oxoheptaryl CoA, no gene assigned.
- Acetyl-CoA + 8 H+ + 3 Malonyl CoA + 6 Nicotinamide adenine dinucleotide phosphate - reduced => 3 CO2 + 4 Coenzyme A + 2 H2O + 6 Nicotinamide adenine dinucleotide phosphate + Octanoate (n-C8:0) in the cytosol. Fatty acid synthase  n C80   lumped reaction (EC 2.3.1.85), encoded by k141_7_24.
- 3 H+ + Malonyl CoA + 2 Nicotinamide adenine dinucleotide phosphate - reduced + Octanoate (n-C8:0) => CO2 + Coenzyme A + Decanoate (n-C10:0) + H2O + 2 Nicotinamide adenine dinucleotide phosphate in the cytosol. Fatty acid synthase  n C100 (EC 2.3.1.85), encoded by k141_7_24.
- Decanoate (n-C10:0) + 3 H+ + Malonyl CoA + 2 Nicotinamide adenine dinucleotide phosphate - reduced => CO2 + Coenzyme A + Dodecanoate (n-C12:0) + H2O + 2 Nicotinamide adenine dinucleotide phosphate in the cytosol. Fatty acid synthase  n C120 (EC 2.3.1.85), encoded by k141_7_24.
- Dodecanoate (n-C12:0) + 3 H+ + Malonyl CoA + 2 Nicotinamide adenine dinucleotide phosphate - reduced => CO2 + Coenzyme A + H2O + 2 Nicotinamide adenine dinucleotide phosphate + Tetradecanoate (n-C14:0) in the cytosol. Fatty acid synthase  n C140 (EC 2.3.1.85), encoded by k141_47_3 or k141_7_24.
- 3 H+ + Malonyl CoA + 2 Nicotinamide adenine dinucleotide phosphate - reduced + Tetradecanoate (n-C14:0) => CO2 + Coenzyme A + H2O + Hexadecanoate (n-C16:0) + 2 Nicotinamide adenine dinucleotide phosphate in the cytosol. Fatty acid synthase  n C160 (EC 2.3.1.85), encoded by k141_7_24.
- 3 H+ + Hexadecanoate (n-C16:0) + Malonyl CoA + 2 Nicotinamide adenine dinucleotide phosphate - reduced => CO2 + Coenzyme A + H2O + 2 Nicotinamide adenine dinucleotide phosphate + Octadecanoate (n-C18:0) in the cytosol. Fatty acid synthase  n C180 (EC 2.3.1.85), encoded by k141_7_24.
- ATP + 9 Coenzyme A + 8 Flavin adenine dinucleotide oxidized + 8 H2O + 8 Nicotinamide adenine dinucleotide + Octadecanoate (n-C18:0) => 9 Acetyl-CoA + AMP + 8 Flavin adenine dinucleotide reduced + 8 H+ + 8 Nicotinamide adenine dinucleotide - reduced + Diphosphate in the cytosol. Fatty acid oxidation (octadecanoate), no gene assigned.
- 4 H+ + Hexadecanoate (n-C16:0) + Malonyl CoA + 3 Nicotinamide adenine dinucleotide phosphate - reduced + O2 => CO2 + Coenzyme A + 3 H2O + 3 Nicotinamide adenine dinucleotide phosphate + Octadecenoate (n-C18:1) in the cytosol. Fatty acid synthase  n C181, encoded by k141_7_24.
- 4 H+ + Malonyl CoA + 3 Nicotinamide adenine dinucleotide phosphate - reduced + O2 + Tetradecanoate (n-C14:0) => CO2 + Coenzyme A + 3 H2O + Hexadecenoate (n-C16:1) + 3 Nicotinamide adenine dinucleotide phosphate in the cytosol. Fatty acid synthase  n C161, encoded by k141_7_24.
- ATP + Coenzyme A + Dodecanoate (n-C12:0) => AMP + Dodecanoyl-CoA (n-C12:0CoA) + Diphosphate in the cytosol. Long-Chain-Fatty-Acid Coenzyme A Ligase, encoded by k141_28_27 or k141_94_22 or k141_94_52 or k141_96_48.
- H2O + Pentanoyl-CoA => Coenzyme A + H+ + Pentanoate in the cytosol. Fatty acid CoA thioesterase  pentanoate, no gene assigned.
- ATP + Coenzyme A + Pentanoate => AMP + Diphosphate + Pentanoyl-CoA in the cytosol. Fatty acid  CoA ligase  pentanoate, encoded by k141_94_22.
- H2O + Heptanoyl-COA => Coenzyme A + H+ + Heptanoate in the cytosol. Fatty acid CoA thioesterase  heptanoate, no gene assigned.
- ATP + Coenzyme A + Heptanoate => AMP + Heptanoyl-COA + Diphosphate in the cytosol. Acyl-CoA synthetase (7:0), encoded by k141_28_27 or k141_94_22.
- ATP [cytosol] + Coenzyme A [cytosol] + H+ [periplasm] + 10 Phenyldecanoic acid [periplasm] => AMP [cytosol] + H+ [cytosol] + Phenyl Decanoyl CoA Phe C100CoA [cytosol] + Diphosphate [cytosol]. Fatty acid  CoA ligase  Phenyl decanoate transport via vectoral Co A coupling, encoded by k141_7_41 or k141_94_22.
- Flavin adenine dinucleotide oxidized + Phenyl Decanoyl CoA Phe C100CoA + 2 H+ <=> Flavin adenine dinucleotide reduced + Phenyl deca 2 enoyl CoA in the cytosol. Acyl CoA dehydrogenase  Phenyldecanoyl CoA, encoded by k141_23_56.
- ATP [cytosol] + Coenzyme A [cytosol] + H+ [periplasm] + 5 phenylvaleric acid [periplasm] => AMP [cytosol] + H+ [cytosol] + Diphosphate [cytosol] + Phenyl Pentanoyl CoA Phe C50CoA [cytosol]. Fatty acid  CoA ligase  Phenyl pentanoate transport via vectoral Co A coupling, encoded by k141_7_41 or k141_94_22.
- Flavin adenine dinucleotide oxidized + Phenyl Pentanoyl CoA Phe C50CoA + 2 H+ <=> Flavin adenine dinucleotide reduced + Phenyl pent 2 enoyl CoA in the cytosol. Acyl CoA dehydrogenase  Phenylpentanoyl CoA, encoded by k141_23_56.
- ATP [cytosol] + Coenzyme A [cytosol] + H+ [periplasm] + 6 Phenylhexanoic acid [periplasm] => AMP [cytosol] + H+ [cytosol] + Phenyl Hexanoyl CoA Phe C160CoA [cytosol] + Diphosphate [cytosol]. Fatty acid  CoA ligase  Phenyl hexanoate transport via vectoral Co A coupling, encoded by k141_7_41 or k141_94_22.
- Flavin adenine dinucleotide oxidized + Phenyl Hexanoyl CoA Phe C160CoA + 2 H+ <=> Flavin adenine dinucleotide reduced + Phenyl hexa 2 enoyl CoA in the cytosol. Acyl CoA dehydrogenase  Phenylhexanoyl CoA, encoded by k141_23_56.
- ATP [cytosol] + Coenzyme A [cytosol] + H+ [periplasm] + 7 Phenylheptanoic acid [periplasm] => AMP [cytosol] + H+ [cytosol] + Phenyl Heptanoyl CoA Phe C70CoA [cytosol] + Diphosphate [cytosol]. Fatty acid  CoA ligase  Phenyl heptanoate transport via vectoral Co A coupling, encoded by k141_7_41 or k141_94_22.
- Flavin adenine dinucleotide oxidized + Phenyl Heptanoyl CoA Phe C70CoA + 2 H+ <=> Flavin adenine dinucleotide reduced + Phenyl hepta 2 enoyl CoA in the cytosol. Acyl CoA dehydrogenase  Phenylheptanoyl CoA, encoded by k141_23_56.
- ATP [cytosol] + Coenzyme A [cytosol] + H+ [periplasm] + 8 Phenyloctanoic acid [periplasm] => AMP [cytosol] + H+ [cytosol] + Phenyl Octanoyl CoA Phe C80CoA [cytosol] + Diphosphate [cytosol]. Fatty acid  CoA ligase  Phenyl octanoate transport via vectoral Co A coupling, encoded by k141_7_41 or k141_94_22.
- Flavin adenine dinucleotide oxidized + Phenyl Octanoyl CoA Phe C80CoA + 2 H+ <=> Flavin adenine dinucleotide reduced + Phenyl octa 2 enoyl CoA in the cytosol. Acyl CoA dehydrogenase  Phenyloctanoyl CoA, encoded by k141_23_56.
- ATP [cytosol] + Coenzyme A [cytosol] + H+ [periplasm] + 9 Phenylnonanoic acid [periplasm] => AMP [cytosol] + H+ [cytosol] + Phenyl nonanoyl CoA Phe C90CoA [cytosol] + Diphosphate [cytosol]. Fatty acid  CoA ligase  Phenyl nonanoate transport via vectoral Co A coupling, encoded by k141_7_41 or k141_94_22.
- Flavin adenine dinucleotide oxidized + Phenyl nonanoyl CoA Phe C90CoA + 2 H+ <=> Flavin adenine dinucleotide reduced + Phenyl nona 2 enoyl CoA in the cytosol. Acyl CoA dehydrogenase  Phenylnonanoyl CoA, encoded by k141_23_56.
- 3 hydroxy 11Z octadecenyl CoA + Nicotinamide adenine dinucleotide => 3 oxo 11Z octadecenyl CoA + H+ + Nicotinamide adenine dinucleotide - reduced in the cytosol. 3 hydroxyacyl CoA dehydrogenase  3 oxo  11Z  octadecenyl CoA, encoded by k141_41_138.
- 3 oxo 11Z octadecenyl CoA + Coenzyme A => Acetyl-CoA + Hexadecenoyl-CoA (n-C16:1CoA) in the cytosol. Acetyl CoA C acyltransferase  cis hexadec 9 enoyl CoA, no gene assigned.
- S 3 hydroxy 7Z tetradecenyl CoA + Nicotinamide adenine dinucleotide => 3 oxo 7Z tetradecenyl CoA + H+ + Nicotinamide adenine dinucleotide - reduced in the cytosol. 3 hydroxyacyl CoA dehydrogenase  3 oxo  7Z  tetradecenyl CoA, encoded by k141_41_138.
- S 3 hydroxy 5Z dodedecenyl CoA + Nicotinamide adenine dinucleotide => 3 oxo 5Z dodedecenyl CoA + H+ + Nicotinamide adenine dinucleotide - reduced in the cytosol. 3 hydroxyacyl CoA dehydrogenase  3 oxo  5Z  dodedecenyl CoA, encoded by k141_41_138.
- 3-hydroxy-(5Z)-dodecenoyl-CoA + Nicotinamide adenine dinucleotide => 3 oxo 5Z tetradecenyl CoA + H+ + Nicotinamide adenine dinucleotide - reduced in the cytosol. 3 hydroxyacyl CoA dehydrogenase  3 oxo  5Z  tetradecenyl CoA, encoded by k141_41_138.
- S 3 hydroxy 5Z 8Z tetradecedienyl CoA + Nicotinamide adenine dinucleotide => 3 oxo 5Z 8Z tetradec dienyl CoA + H+ + Nicotinamide adenine dinucleotide - reduced in the cytosol. 3 hydroxyacyl CoA dehydrogenase  3 oxo  5Z 8Z  tetradec dienyl CoA, encoded by k141_41_138.
- S 3 hydroxy 6Z dodedecenyl CoA + Nicotinamide adenine dinucleotide => 3 oxo 6Z dodedecenyl CoA + H+ + Nicotinamide adenine dinucleotide - reduced in the cytosol. 3 hydroxyacyl CoA dehydrogenase  3 oxo  6Z  dodedecenyl CoA, encoded by k141_41_138.
- 3 Hydroxy 4Z decenoyl CoA + Nicotinamide adenine dinucleotide => 3 oxo 4Z decenoyl CoA + H+ + Nicotinamide adenine dinucleotide - reduced in the cytosol. 3 hydroxyacyl CoA dehydrogenase  3 oxo  4Z  decenyl CoA, encoded by k141_41_138.
- H+ + Malonyl CoA => Acetyl-CoA + CO2 in the cytosol. Malonyl-CoA Decarboxylase cytoplasmic (EC 4.1.1.9), encoded by k141_63_41 and k141_65_27.
- H2O + Nonanoyl CoA => Coenzyme A + H+ + Nonanoate in the cytosol. Fatty acid CoA thioesterase  nonanoate, no gene assigned.
- ATP + Coenzyme A + Nonanoate => AMP + Nonanoyl CoA + Diphosphate in the cytosol. Fatty acid  CoA ligase  nonanoic acid, encoded by k141_94_22.

Genes: k141_23_56, k141_102_22, k141_28_27, k141_94_22, k141_94_52, k141_96_48, k141_7_41, k141_7_24, k141_47_3, k141_41_138, k141_63_41, k141_65_27